One subsystem of Model Exported from COBRA Toolbox (hongzhonglu/yeast_GEM_multi_omics_analysis), a genome-scale metabolic model of Saccharomyces cerevisiae S288C: 26 reactions and 15 genes.

1. adenosylmethionine decarboxylase
   H+ + S-adenosyl-L-methionine => carbon dioxide + S-adenosylmethioninamine  (cytoplasm)
   Genes: SPE2

2. spermidine synthase
   putrescine + S-adenosylmethioninamine => 5'-S-methyl-5'-thioadenosine + H+ + spermidine  (cytoplasm)
   Genes: SPE3

3. deoxyhypusine synthase, cytosolic/mitochondrial
   H2O + spermidine + ubiquinone-6 => 4-aminobutanal + trimethylenediamine + ubiquinol-6  (cytoplasm)
   Genes: DYS1

4. 4-Aminobutyraldehyde:NAD+ oxidoreductase
   4-aminobutanal + H2O + NADP(+) <=> gamma-aminobutyrate + 2 H+ + NADPH  (cytoplasm)
   Genes: HFD1
   Note: added after new annotation (PR #142)

5. 4-aminobutanal:NAD+ 1-oxidoreductase; 4-aminobutyraldehyde:NAD+ oxidoreductase
   4-aminobutanal + H2O + NAD => gamma-aminobutyrate + 2 H+ + NADH  (cytoplasm)
   Genes: HFD1
   Note: added after new annotation (PR #142)

6. spermine synthase
   S-adenosylmethioninamine + spermidine => 5'-S-methyl-5'-thioadenosine + H+ + spermine  (cytoplasm)
   Genes: SPE4

7. poylamine oxidase
   H2O + oxygen + spermine => 3-aminopropanal + hydrogen peroxide + spermidine  (cytoplasm)
   Genes: FMS1

8. spermidine acetyltransferase
   acetyl-CoA + spermidine => coenzyme A + H+ + N(1)-acetylspermidine  (cytoplasm)

9. diamine transaminase
   acetyl-CoA + spermine => coenzyme A + H+ + N(1)-acetylspermine  (cytoplasm)
   Genes: PAA1

10. Aminobutyraldehyde dehydrogenase
   4-aminobutanal + H2O + NAD => gamma-aminobutyrate + 2 H+ + NADH  (cytoplasm)
   Genes: ALD4

11. L-1-pyrroline-3-hydroxy-5-carboxylate dehydrogenase
   1-pyrroline-3-hydroxy-5-carboxylic acid + 2 H2O + NAD <=> erythro-4-hydroxy-L-glutamic acid + H+ + NADH  (cytoplasm)
   Genes: PUT2

12. L-4-hydroxyglutamate semialdehyde dehydrogenase
   H2O + L-4-hydroxyglutamic semialdehyde + NAD <=> erythro-4-hydroxy-L-glutamic acid + 2 H+ + NADH  (cytoplasm)
   Genes: PUT2

13. L-erythro-4-hydroxyglutamate:2-oxoglutarate aminotransferase
   2-oxoglutarate + erythro-4-hydroxy-L-glutamic acid => 4-hydroxy-2-oxoglutarate + L-glutamate  (cytoplasm)
   Genes: AAT2

14. glutamate 5-kinase
   ATP + L-glutamate => ADP + L-gamma-glutamyl phosphate  (cytoplasm)
   Genes: PRO1

15. glutamate-5-semialdehyde dehydrogenase
   H+ + L-gamma-glutamyl phosphate + NADPH => L-glutamic 5-semialdehyde + NADP(+) + phosphate  (cytoplasm)
   Genes: PRO2

16. L-glutamate 5-semialdehyde dehydratase
   L-glutamic 5-semialdehyde <=> 1-pyrroline-5-carboxylate + H+ + H2O  (cytoplasm)

17. pyrroline-5-carboxylate reductase
   1-pyrroline-5-carboxylate + 2 H+ + NADPH => L-proline + NADP(+)  (cytoplasm)
   Genes: PRO3

18. L-erythro-4-hydroxyglutamate:2-oxoglutarate aminotransferase
   2-oxoglutarate + erythro-4-hydroxy-L-glutamic acid => 4-hydroxy-2-oxoglutarate + L-glutamate  (cytoplasm)
   Genes: AAT2

19. ornithine decarboxylase
   H+ + ornithine => carbon dioxide + putrescine  (cytoplasm)
   Genes: SPE1

20. ornithine transaminase
   2-oxoglutarate + ornithine => L-glutamate + L-glutamic 5-semialdehyde  (cytoplasm)
   Genes: CAR2

21. L-1-pyrroline-3-hydroxy-5-carboxylate spontaneous conversion to L-4-hydroxyglutamate semialdehyde
   1-pyrroline-3-hydroxy-5-carboxylic acid + H+ + H2O => L-4-hydroxyglutamic semialdehyde  (cytoplasm)

22. N4-Acetylaminobutanal:NAD+ oxidoreductase
   H2O + NAD + N4-Acetylaminobutanal <=> 2 H+ + NADH + 4-Acetamidobutanoate  (cytoplasm)
   Genes: HFD1
   Note: added after new annotation (PR #142)

23. R07420
   N-phosphocreatine => phosphate + creatinine  (cytoplasm)

24. ATP:L-arginine Nomega-phosphotransferase
   ADP + H+ + N(omega)-phospho-L-arginine <=> ATP + L-arginine  (cytoplasm)

25. L-hydroxyproline reductase (NADP)
   1-pyrroline-3-hydroxy-5-carboxylic acid + 2 H+ + NADPH => NADP(+) + trans-4-hydroxy-L-proline  (cytoplasm)
   Genes: PRO3

26. trans-4-hydroxy-L-proline dehydrogenase
   NAD + trans-4-hydroxy-L-proline <=> 1-pyrroline-3-hydroxy-5-carboxylic acid + 2 H+ + NADH  (cytoplasm)
   Genes: PRO3
   Note: New rxns from databases curation (PR #304)

Subsystem: Arginine and proline metabolism